One subsystem of Path2Models BMID000000142599, a genome-scale metabolic model of Gluconacetobacter diazotrophicus (strain ATCC 49037 / DSM 5601 / PAl5): 9 reactions and 16 genes.
The model assigns no subsystems; reactions are grouped by the KEGG pathway of their KEGG reaction, so a group may be only a fragment of its pathway. Arrows are two-way because the pipeline did not curate directions.

1. Chloroacetic acid halidohydrolase, EC 3.8.1.10, 3.8.1.2, 3.8.1.3, 3.8.1.9
   H(+) + glycolate + Cl(-) ⇌ chloroacetate + H2O  (intracellular)
   Genes: GDIA_RS00585 or GDIA_RS07720 or MetaCyc_GJPS_874_MONOMER or MetaCyc_GJPS_1515_MONOMER

2. Chloroacetaldehyde:NAD+ oxidoreductase, EC 1.2.1.-, 1.2.1.3
   2 H(+) + NADH(2-) + chloroacetate ⇌ chloroacetaldehyde + H2O + NAD(+)  (intracellular)
   Genes: amaB or exaC or GDIA_RS07710 or exaC

3. 2-chloroethanol:cytochrome c oxidoreductase, EC 1.1.2.8
   2 H(+) + chloroacetaldehyde + 2 ferrocytochrome c ⇌ 2 ferricytochrome c + 2-chloroethanol  (intracellular)
   Genes: GDIA_RS01345

4. 2-chloroethanol:cytochrome c oxidoreductase, EC 1.1.2.7
   2 H(+) + 2 a reduced cytochrome cL + chloroacetaldehyde ⇌ 2-chloroethanol + 2 Cytochrome cL  (intracellular)
   Genes: GDIA_RS01345

5. trans-3-Chloro-2-propene-1-ol:NAD+ oxidoreductase, EC 1.1.1.1
   H(+) + NADH(2-) + trans-3-Chloroallyl aldehyde ⇌ 3-chloroprop-2-en-1-ol + NAD(+)  (intracellular)
   Genes: GDIA_RS00405 or adhP or GDIA_RS05565 or GDIA_RS14075

6. cis-3-chloro-2-propene-1-ol:NAD+ oxidoreductase, EC 1.1.1.1
   H(+) + NADH(2-) + cis-3-Chloroallyl aldehyde ⇌ cis-3-chloroprop-2-en-1-ol + NAD(+)  (intracellular)
   Genes: GDIA_RS00405 or adhP or GDIA_RS05565 or GDIA_RS14075

7. reduced ferredoxin:acetylene oxidoreductase (ATP-hydrolysing), EC 1.18.6.1
   2 H(+) + reduced ferredoxin + H2O + ATP + acetylene ⇌ oxidized ferredoxin + ADP + phosphate + ethene  (intracellular)
   Genes: nifW or nifK or nifD or nifH

8. R05237, EC 1.2.1.3
   H2O + trans-3-Chloroallyl aldehyde ⇌ 2 H(+) + 3-chloroacrylate  (intracellular)
   Genes: amaB or exaC or GDIA_RS07710 or exaC

9. R05238, EC 1.2.1.3
   H2O + cis-3-Chloroallyl aldehyde ⇌ 2 H(+) + cis-3-Chloroacrylic acid  (intracellular)
   Genes: amaB or exaC or GDIA_RS07710 or exaC

Subsystem: Chloroalkane and chloroalkene degradation